Sulfur metabolism in Escherichia coli PA23
Subsystem of AGORA2 Escherichia coli PA23, a genome-scale metabolic model of Escherichia coli PA23, version 2.01. It holds 7 reactions and 9 genes.

reaction | equation | compartment | EC | gene rule | PMID
SADT2: Sulfate adenyltransferase | ATP + GTP + Water + sulfate => 5-adenylyl sulfate(2-) + GDP + hydrogenphosphate + Diphosphate | cytosol | 2.7.7.4 | BD06_RS09110 and BD06_RS09105 | -
TAUDO: Taurine dioxygenase | 2-Oxoglutarate + O2 + Taurine => Aminoacetaldehyde + Carbon dioxide + proton + Sulfite + Succinate | cytosol | 1.14.11.17 | BD06_RS23850 | -
SULRi: sulfite reductase (NADPH2) | 5 proton + 3 Nicotinamide adenine dinucleotide phosphate - reduced + Sulfite => 3 Water + Hydrogen sulfide + 3 Nicotinamide adenine dinucleotide phosphate | cytosol | 1.8.1.2 | 1005498.3.3519_14.peg or 1005498.3.3520_15.peg | -
THSFST: Thiosulfate Sulfurtransferase | hydrogen cyanide + thiosulfate(2-) <=> proton + Sulfite + thiocyanate | cytosol | 2.8.1.1 | BD06_RS05890 | -
TFMO2: FMN-dependent monooxygenase taurine | Reduced FMN + O2 + Taurine => Aminoacetaldehyde + FMN + Water + proton + Sulfite | cytosol | - | BD06_RS20875 | -
PAAMOR: AMP,sulfite:thioredoxin-disulfide oxidoreductase(adenosine-5-phosphosulfate-forming) | Water + Phosphoadenosine phosphosulfate + Reduced thioredoxin => AMP + 2 proton + hydrogenphosphate + Sulfite + Oxidized thioredoxin | cytosol | 1.8.4.10 | unknown gene and BD06_RS09055 | -
TRDRr: Thioredoxin reductase (EC 1.8.1.9) | proton + Nicotinamide adenine dinucleotide phosphate - reduced + Oxidized thioredoxin <=> Nicotinamide adenine dinucleotide phosphate + Reduced thioredoxin | cytosol | 1.8.1.9 | BD06_RS21100 | -